A KEGG organism pathway
Organism: Brucella sp. JSBI001 (Prokaryotes > Bacteria > Alphaproteobacteria > Brucella)
Derived from the reference map by orthology, which does not show that the pathway is active here.
Only part of this genome's gene assignments is listed here.

## Reaction sequence 1 (genes listed for only part of it)
Step 1: D-Glucose 1-phosphate => dTDP-glucose. dTTP + D-Glucose 1-phosphate <=> Diphosphate + dTDP-glucose (R02328, EC 2.7.7.24). Catalysed by glucose-1-phosphate thymidylyltransferase: rfbA (LJ361_03035).
Step 2: dTDP-glucose => dTDP-4-oxo-6-deoxy-D-glucose. Reaction R06513.
Step 3: dTDP-4-oxo-6-deoxy-D-glucose <=> dTDP-4-dehydro-beta-L-rhamnose (R06514, EC 5.1.3.13). Catalysed by dTDP-4-dehydrorhamnose 3,5-epimerase: rfbC (LJ361_03040), rfbC (LJ361_07250).
Step 4: dTDP-4-dehydro-beta-L-rhamnose => dTDP-L-rhamnose. dTDP-L-rhamnose + NADP+ <=> dTDP-4-dehydro-beta-L-rhamnose + NADPH + H+ (R02777, EC 1.1.1.133). Catalysed by dTDP-4-dehydrorhamnose reductase: rfbD (LJ361_03050).

This pathway is Polyketide sugar unit biosynthesis - Brucella sp. JSBI001.
KEGG pathway bruc00523
Class: Metabolism > Metabolism of terpenoids and polyketides
